Galactose metabolism in an organism or community that the file does not name
Subsystem of 946 (emmaatlls/git_repository_emma), a genome-scale metabolic model of an organism or community that the file does not name. It holds 3 reactions and 2 genes.
The model file names no subsystems; reactions are grouped by the subsystem or pathway that their identifiers have in BiGG, VMH, KEGG or MetaCyc, so a group may be only a fragment of its pathway.

1. CT6PT
   CTP + D-Tagatose 6-phosphate => CDP + H+ + D-Tagatose 1,6-biphosphate  (cytosol)
   Genes: DJGOON_02247

2. Aldose 1-epimerase (galactose) (GALM2), EC 5.1.3.3
   Beta D-Galactose => D-Galactose  (cytosol)
   Genes: DJGOON_02739

3. UT6PT
   D-Tagatose 6-phosphate + UTP => H+ + D-Tagatose 1,6-biphosphate + UDP  (cytosol)
   Genes: DJGOON_02247

Genes: DJGOON_02247, DJGOON_02739